Phosphonate and phosphinate metabolism in Lactiplantibacillus paraplantarum DSM 10667
Subsystem of Lactobacillus paraplantarum DSM 10667 (Tjmoutinho/Lactobacillus), a genome-scale metabolic model of Lactiplantibacillus paraplantarum DSM 10667. It holds 3 reactions and 3 genes.
The model file names no subsystems; reactions are grouped by the subsystem or pathway that their identifiers have in BiGG, VMH, KEGG or MetaCyc, so a group may be only a fragment of its pathway.

- CTP + Ciliatine <-> PPi + H+ + CMPciliatine in the cytosol. CTP:ethanolamine-phosphate cytidylyltransferase (EC 2.7.7.14), encoded by 1423789_._3_._peg_._513.
- Pyruvate + Ciliatine <-> L-Alanine + Phosphonoacetaldehyde in the cytosol. (2-Aminoethyl)phosphonate:pyruvate aminotransferase (EC 2.6.1.37), encoded by 1423789_._3_._peg_._2712.
- H2O + Phosphonoacetaldehyde -> Phosphate + H+ + Acetaldehyde in the cytosol. 2-Phosphonoacetaldehyde phosphonohydrolase (EC 3.11.1.1), encoded by 1423789_._3_._peg_._2711.